One subsystem of KBase model GCF_000018265.1, a genome-scale metabolic model of Salinispora arenicola CNS-205: 3 reactions and 7 genes.
The model file names no subsystems; reactions are grouped by the subsystem or pathway that their identifiers have in BiGG, VMH, KEGG or MetaCyc, so a group may be only a fragment of its pathway.

1. Sedoheptulose 1,7-bisphosphate D-glyceraldehyde-3-phosphate-lyase, EC 4.1.2.-, 4.1.2.13
   Sedoheptulose 1,7-bisphosphate <=> Glycerone-phosphate + D-Erythrose4-phosphate  (cytosol)
   Genes: SARE_RS00665

2. D-Fructose 6-phosphate:D-glyceraldehyde-3-phosphate glycolaldehyde transferase, EC 2.2.1.1
   D-fructose-6-phosphate + Glyceraldehyde3-phosphate <=> D-Xylulose5-phosphate + D-Erythrose4-phosphate  (cytosol)
   Genes: SARE_RS16180 or (SARE_RS06300 and SARE_RS24370) or (SARE_RS24365 and SARE_RS06295)

3. D-fructose-6-phosphate D-erythrose-4-phosphate-lyase (adding phosphate; acetyl-phosphate-forming), EC 4.1.2.22
   Phosphate + D-fructose-6-phosphate => H2O + Acetylphosphate + D-Erythrose4-phosphate  (cytosol)
   Genes: SARE_RS07595

Genes: SARE_RS00665, SARE_RS07595, SARE_RS16180, SARE_RS06300, SARE_RS24370, SARE_RS24365, SARE_RS06295

Subsystem: Carbon fixation in photosynthetic organisms